Lactobacillus similis DSM 23365 = JCM 2765 (Tjmoutinho/Lactobacillus): Sphingolipid metabolism
Organism: Secundilactobacillus similis DSM 23365 = JCM 2765
4 reactions and 4 genes.
The model file names no subsystems; reactions are grouped by the subsystem or pathway that their identifiers have in BiGG, VMH, KEGG or MetaCyc, so a group may be only a fragment of its pathway.

- H2O + LacCer <-> Galactose + Glucocerebroside in the cytosol. beta-D-Galactosyl-1,4-beta-D-glucosylceramide galactohydrolase (EC 3.2.1.23), encoded by 1423804_._4_._peg_._192 or 1423804_._4_._peg_._2307.
- H2O + LacCer <-> beta D-Galactose + Glucocerebroside in the cytosol. beta-D-Galactosyl-1,4-beta-D-glucosylceramide galactohydrolase (EC 3.2.1.23), encoded by 1423804_._4_._peg_._192 or 1423804_._4_._peg_._2307.
- H2O + Sphingomyelin <-> H+ + Ceramide + Phosphocholine in the cytosol. Sphingomyelin cholinephosphohydrolase (EC 3.1.4.12), encoded by 1423804_._4_._peg_._2563.
- Neu5Ac + Cerebroside <-> H2O + GM4 in the cytosol. Acylneuraminyl hydrolase (EC 3.2.1.18), encoded by 1423804_._4_._peg_._140.